EMBL GEMs Gemmatimonas aurantiaca T 27: Propanoate metabolism
Organism: Gemmatimonas aurantiaca T 27
3 reactions and 6 genes.
The model file names no subsystems; reactions are grouped by the subsystem or pathway that their identifiers have in BiGG, VMH, KEGG or MetaCyc, so a group may be only a fragment of its pathway.

1. Acetyl-CoA synthase (propionate), EC 6.2.1.17
   ATP + Coenzyme A + Propionate (n-C3:0) → AMP + Propanoyl-CoA + Diphosphate  (cytosol)
   Genes: WP_015894411.1 or WP_015895002.1

2. Propionyl-CoA carboxylase, EC 6.4.1.3
   ATP + Bicarbonate + Propanoyl-CoA → ADP + H+ + (S)-Methylmalonyl-CoA + Phosphate  (cytosol)
   Genes: WP_012683272.1 or (WP_012683196.1 and WP_012683269.1)

3. (S)-Methylmalonate semialdehyde:NAD+ oxidoreductase (CoA-propanoylating), EC 1.2.1.27
   Coenzyme A + Nicotinamide adenine dinucleotide + (S)-Methylmalonate semialdehyde → CO2 + Nicotinamide adenine dinucleotide - reduced + Propanoyl-CoA  (cytosol)
   Genes: WP_015895364.1